No description (dengxiao01/model_contorl): Tyrosine, Tryptophan, and Phenylalanine Metabolism
Organism: Nitratidesulfovibrio vulgaris str. Hildenborough
3 reactions and 3 genes.
The model file names no subsystems; reactions are grouped by the subsystem or pathway that their identifiers have in BiGG, VMH, KEGG or MetaCyc, so a group may be only a fragment of its pathway.

1. mnxr104379, EC 2.7.1.71
   3-phosphoshikimate + H(+) + ADP <-> ATP + shikimate  (generic compartment 1)
   Genes: aroK;DVU_0892

2. mnxr146590, EC 4.1.99.1
   pyruvate + NH4(+) + indole <-> L-tryptophan + H2O  (generic compartment 1)
   Genes: tnaA;DVU_2204

3. mnxr96709, EC 4.2.3.5
   5-O-(1-carboxyvinyl)-3-phosphoshikimate <-> chorismate + phosphate  (generic compartment 1)
   Genes: aroC;DVU_0894